Protein modification in Homo sapiens
Subsystem of ecModel_batch (SysBioChalmers/EnzymeConstrained_humanModels), a genome-scale metabolic model of Homo sapiens. It holds 6 reactions and 196 genes.
The model file names no subsystems; reactions are grouped by the subsystem or pathway that their identifiers have in BiGG, VMH, KEGG or MetaCyc, so a group may be only a fragment of its pathway.

1. (arm)
   L-tyrosine + ATP → pmet_HMR_7617  (cytosol)
   Genes: FGR or MATK or DYRK4 or BTK or FYN or CLK1 or INSRR or MAP2K3 or FLT4 or EPHA3 or ROS1 or STYK1 or TNK2 or LTK or ERBB3 or MAP2K4 or TIE1 or FGFR2 or FGFR3 or TESK2 or EPHA8 or TXK or MAP2K7 or FGFR1 or TYRO3 or JAK2 or ABL1 or PTK6 or HCK or BMX or FLT1 or CSK or DYRK1B or TYK2 or JAK3 or MET or EPHB6 or TESK1 or MAP2K6 or FRK or PTK7 or TTK or CLK4 or ITK or PDGFRB or ZAP70 or EPHA4 or TEK or PTK2B or FLT3 or SRMS or MAP2K2 or DYRK2 or KDR or EPHB2 or PDGFRA or EPHA7 or TEC or BLK or MAP2K5 or IGF1R or NTRK3 or ERBB2 or LMTK3 or EPHA2 or ABL2 or DYRK3 or EGFR or EPHA1 or NTRK2 or FER or MERTK or EPHB1 or KIT or DYRK1A or FGFR4 or JAK1 or DDR2 or RYK or MST1R or LMTK2 or SYK or RET or AXL or SPRYD3 or PBK or MAP2K1 or ROR2 or PTK2 or ALK or INSR or PEAK1 or TNK1 or YES1 or CLK2 or ERBB4 or CLK3 or FES or CSF1R or EPHB3 or LCK or EPHA10 or ROR1 or EPHB4 or SRC or NTRK1 or DDR1 or INSL3 or LYN

2. (arm)
   tyrosine-phosphate + H2O → pmet_HMR_7618  (cytosol)
   Genes: PTPRN or PTPRU or EYA2 or PTPN3 or PTPN21 or PTPN18 or PTPN23 or CDC14A or DUSP13B or PTPRH or PTPRC or CDC14B or DUSP12 or SSH1 or PTPN4 or MTMR3 or CDKN3 or CDC25B or EYA1 or PTPRS or PTPRZ1 or DUSP3 or PTPMT1 or PTPN5 or DUSP16 or PTPN6 or PTP4A1 or EYA4 or EPM2A or DUSP22 or DNAJC6 or DUSP1 or DUSP4 or PTPRB or PTPN12 or STYXL1 or DUSP9 or PTPRE or PTPRA or DUSP26 or PTPN22 or DUSP5 or DUSP6 or SSH2 or PTPRF or DUSP10 or ACP1 or PTPN7 or DUSP11 or PTPRG or PTPRJ or DUSP15 or PTPRO or PTPN14 or PTPRK or PTPRR or PTPRD or PTPRN2 or DUSP2 or PTPDC1 or EYA3 or CDC25C or DUSP23 or DUSP19 or PTPN13 or CDC25A or DUSP7 or DUSP18 or PTPN9 or FRMPD2 or SSH3 or PTPRM or PTPN2 or PTPN11 or PTP4A2 or PTP4A3 or DUSP8 or DUSP28 or DUSP21 or PTPRT or PTPN1 or STYXL2 or CHMP4A

3. (No1)
   omega-N-(ADP-D-ribosyl)-L-arginine [cytosol] + H2O [cytosol] + 0.000132275 prot_P54922 [extracellular] → L-arginine [cytosol] + ADP-ribose [cytosol]
   Genes: ADPRH

4. (arm)
   L-arginine + H2O → pmet_HMR_7622  (cytosol)
   Genes: PADI2 or PADI3 or PADI1

5. (No1)
   H2O [cytosol] + N(omega)-(ADP-D-ribosyl)-L-arginine [cytosol] + 0.000132275 prot_P54922 [extracellular] → ADP-ribose [cytosol] + arginine [cytosol]
   Genes: ADPRH

6. HMR_7621
   arginine → L-arginine + H2O  (cytosol)
   Genes: PTPRN or PTPRU or EYA2 or PTPN3 or PTPN21 or PTPN18 or PTPN23 or CDC14A or DUSP13B or PTPRH or PTPRC or CDC14B or DUSP12 or SSH1 or PTPN4 or MTMR3 or CDKN3 or CDC25B or EYA1 or PTPRS or PTPRZ1 or DUSP3 or PTPMT1 or PTPN5 or DUSP16 or PTPN6 or PTP4A1 or EYA4 or EPM2A or DUSP22 or DNAJC6 or DUSP1 or DUSP4 or PTPRB or PTPN12 or STYXL1 or DUSP9 or PTPRE or PTPRA or DUSP26 or PTPN22 or DUSP5 or DUSP6 or SSH2 or PTPRF or DUSP10 or ACP1 or PTPN7 or DUSP11 or PTPRG or PTPRJ or DUSP15 or PTPRO or PTPN14 or PTPRK or PTPRR or PTPRD or PTPRN2 or DUSP2 or PTPDC1 or EYA3 or CDC25C or DUSP23 or DUSP19 or PTPN13 or CDC25A or DUSP7 or DUSP18 or PTPN9 or FRMPD2 or SSH3 or PTPRM or PTPN2 or PTPN11 or PTP4A2 or PTP4A3 or DUSP8 or DUSP28 or DUSP21 or PTPRT or PTPN1 or STYXL2 or CHMP4A